Cationic antimicrobial peptide (CAMP) resistance - Gordonia sp. JH63
KEGG pathway goj01503
Organism: Gordonia sp. JH63 (Prokaryotes > Bacteria > Actinomycetota > Gordonia)
Projected from a reference pathway through KEGG orthologs, so not all of it need apply to this organism.
Class: Human Diseases > Drug resistance: antimicrobial

## Genes
  GR168_16385: cell wall hydrolase [K01448; EC 3.5.1.28]
  GR168_22865: N-acetylmuramoyl-L-alanine amidase [K01448; EC 3.5.1.28]
  GR168_08735: trypsin-like serine protease [K04771; EC 3.4.21.107]
  GR168_00135: peptidylprolyl isomerase [K03767; EC 5.2.1.8]
